Pseudomonas_aeruginosa_H27930_SEED_model (liaochen1988/Source_code_for_Pseudomonas_Metabolomics_Paper): Exchange and demand reactions
Organism: Pseudomonas aeruginosa
96 reactions.

Boundary reactions, extracellular_0, both ways: H+; Fumarate; Urea; Succinate; L-methionine R-oxide; Pb; Glycine; PPi; Salicin; L-Proline; Na+; Cd2+; Cbl; L-Lysine; Cadaverine; GLUM; D-Fructose; H2O; L-Glutamate; Ubiquinone-8; Ubiquinol-8; Cu2+; Glycerol-3-phosphate; L-Leucine; D-Mannitol; (R)-3-Hydroxybutanoate; NH3; L-Arginine; Ornithine; hexanesulfonate; Malonate; Maltose; Nicotinamide ribonucleotide; Glycerol; GABA; L-Methionine; Zn2+; Palmitate; L-Histidine; Sucrose; ethanesulfonate; Dulcose; Taurine; D-Serine; Spermidine; L-Serine; D-Methionine; N-Acetyl-D-glucosamine; L-Alanine; Ursin; Putrescine; XAN; Allantoin; Sorbitol; D-Alanine; Cytosine; Mg; K+; D-Mannose; Thiamin; L-Lactate; Isethionate; butanesulfonate; Phosphate; L-Tryptophan; Sulfate; fe3; Myristic acid; Mn2+; Co2+; L-Methionine S-oxide; Hg2+; Aminoethanol; L-Cysteate; D-Glucose; MOPS; TRHL; HYXN; Sulfoacetate; H2S2O3; L-Tyrosine; L-Isoleucine; O2; Choline; methanesulfonate; Uracil; L-Valine; ocdca; L-Phenylalanine; L-Malate; CO2; 4-Hydroxy-benzylalcohol; Ca2+; Cl-.
Boundary reactions, cytosol_0, both ways: glycogen(n-1); Biomass.